One subsystem of AGORA2 Salmonella enterica subsp enterica serovar Agona str 43 E 09, a genome-scale metabolic model of Salmonella enterica subsp enterica serovar Agona str 43 E 09, version 2.01: 36 reactions and 30 genes.

1. Cobinamide adenyltransferase, EC 2.5.1.17
   ATP + Cobinamide + H+ ⇌ Adenosyl cobinamide + triphosphate(5-)  (cytosol)
   Genes: SA43_RS18570
   MetaNetX MNXR81868

2. Adenosyl cobinamide kinase, EC 2.7.1.156
   Adenosyl cobinamide + ATP → Adenosyl cobinamide phosphate + ADP + H+  (cytosol)
   Genes: SA43_RS22630 or (SA43_RS11855 or WP_000951827.1)
   MetaNetX MNXR81559

3. Adenosyl cobinamide phosphate guanyltransferase, EC 2.7.1.156
   Adenosyl cobinamide phosphate + GTP + H+ → Adenosine-GDP-cobinamide + Diphosphate  (cytosol)
   Genes: 1265670.3.3498_35.peg
   MetaNetX MNXR356

4. Adenosylcobalamin 5-phosphate synthase, EC 3.1.3.73
   Adenosine-GDP-cobinamide + N1-(alpha-D-ribosyl)-5,6-dimethylbenzimidazole → Adenosylcobalamin + GMP + H+  (cytosol)
   Genes: 1265670.3.3499_37.peg
   MetaNetX MNXR81563

5. Adenosyl cobinamide kinase (GTP), EC 2.7.1.156
   Adenosyl cobinamide + GTP → Adenosyl cobinamide phosphate + GDP + H+  (cytosol)
   Genes: SA43_RS22630 or (WP_000951827.1 or SA43_RS11855)
   MetaNetX MNXR85460

6. NADH cobIIalamin oxidoreductase, EC 1.16.1.4
   2 Cob(I)alamin + H+ + NAD+ ⇌ 2 Cob(II)alamin + NADH  (cytosol)
   Genes: SA43_RS22455
   MetaNetX MNXR84736

7. precorrin-3B C17-methyltransferase, EC 2.1.1.131
   S-Adenosyl-L-methionine + cobalt-precorrin 3 → S-Adenosyl-L-homocysteine + cobalt-precorrin 4  (cytosol)
   Genes: 1265670.3.3488_9.peg or 1265670.3.3489_9.peg
   MetaNetX MNXR68567

8. S adenosyl L methionine precorrin 1 C methyltransferase
   S-Adenosyl-L-methionine + Precorrin 1 ⇌ S-Adenosyl-L-homocysteine + dihydrosirohydrochlorin  (cytosol)
   Genes: SA43_RS22920
   MetaNetX MNXR6043

9. S adenosyl L methionine uroporphyrinogen III C methyltransferase
   S-Adenosyl-L-methionine + Uroporphyrinogen III ⇌ S-Adenosyl-L-homocysteine + H+ + Precorrin 1  (cytosol)
   Genes: SA43_RS22920
   MetaNetX MNXR5475

10. precorrin-2 C20-methyltransferase, EC 2.1.1.130
   S-Adenosyl-L-methionine + dihydrosirohydrochlorin → S-Adenosyl-L-homocysteine + H+ + Precorrin 3 A  (cytosol)
   Genes: 1265670.3.3492.peg
   MetaNetX MNXR4115

11. sirohydrochlorin dehydrogenase (NAD), EC 1.3.1.76, 2.1.1.107
   dihydrosirohydrochlorin + NAD+ → H+ + NADH + sirohydrochlorin  (cytosol)
   Genes: 1265670.3.3571_1.peg or 1265670.3.3571_1.peg
   MetaNetX MNXR69898

12. sirohydrochlorin cobaltochelatase, irreversible, EC 4.99.1.3
   Co2+ + sirohydrochlorin → cobalt-precorrin 2 + H+  (cytosol)
   Genes: 1265670.3.3491_3.peg
   MetaNetX MNXR85382

13. sirohydrochlorin ferrochelatase, EC 2.1.1.107, 1.3.1.76, 4.99.1.4
   Fe2+ + sirohydrochlorin → 3 H+ + Siroheme  (cytosol)
   Genes: SA43_RS22595 or SA43_RS22920
   MetaNetX MNXR69900

14. precorrin-4 C11-methyltransferase, EC 2.1.1.133
   S-Adenosyl-L-methionine + cobalt-precorrin 4 → S-Adenosyl-L-homocysteine + cobalt-precorrin 5 + H+  (cytosol)
   MetaNetX MNXR68568

15. precorrin-5 C1-methyltransferase, EC 2.1.1.-
   S-Adenosyl-L-methionine + cobalt-precorrin 5 + H2O → Acetaldehyde + S-Adenosyl-L-homocysteine + cobalt-precorrin 6 + H+  (cytosol)
   MetaNetX MNXR68569

16. precorrin-6A reductase, EC 1.3.1.54
   cobalt-precorrin 6 + H+ + NADPH → cobalt-dihydro-precorrin 6 + NADP+  (cytosol)
   Genes: 1265670.3.3490_15.peg
   MetaNetX MNXR82030

17. precorrin-6Y C5,15-methyltransferase (decarboxylating), EC 2.1.1.132
   2 S-Adenosyl-L-methionine + cobalt-dihydro-precorrin 6 → 2 S-Adenosyl-L-homocysteine + CO2 + cobalt-precorrin 8 + H+  (cytosol)
   Genes: 1265670.3.3485.peg
   MetaNetX MNXR71639

18. precorrin-8X methylmutase, EC 5.4.1.2
   cobalt-precorrin 8 ⇌ Cobyrinate  (cytosol)
   Genes: 1265670.3.3483_24.peg
   MetaNetX MNXR82041

19. Cob(II)yrinate a,c-diamide synthase (glutamine-hydrolysing), EC 6.3.1.-
   2 ATP + Cobyrinate + 2 L-glutamine + H2O → 2 ADP + Cob(II)yrinate a,c diamide + 2 L-glutamate + H+ + Diphosphate  (cytosol)
   Genes: 1265670.3.3481_27.peg
   MetaNetX MNXR82083

20. cob(II)yrinic acid a,c-diamide reductase, EC 1.16.8.1
   2 Cob(II)yrinate a,c diamide + NADH → 2 Cob(I)yrinate a,c diamide + H+ + NAD+  (cytosol)
   MetaNetX MNXR71302

21. cob(I)yrinic acid a,c-diamide adenosyltransferase, EC 2.5.1.17
   ATP + Cob(I)yrinate a,c diamide + H+ → Adenosyl cobyrinate diamide + triphosphate(5-)  (cytosol)
   Genes: 1265670.3.2602_31.peg or 1265670.3.3466_31.peg
   MetaNetX MNXR82082

22. adenosylcobyric acid synthase (glutamine-hydrolysing), EC 6.3.5.10
   Adenosyl cobyrinate diamide + 4 ATP + 4 L-glutamine + 4 H2O → adenosyl-cobyric acid + 4 ADP + 4 L-glutamate + 4 H+ + 4 phosphate  (cytosol)
   Genes: 1265670.3.3497.peg
   MetaNetX MNXR81554

23. adenosylcobinamide-phosphate synthase, EC 6.3.1.10
   adenosyl-cobyric acid + 1-Aminopropan-2-ol + ATP → Adenosyl cobinamide + ADP + H+ + phosphate  (cytosol)
   Genes: 1265670.3.3181.peg
   MetaNetX MNXR81553

24. adenosylcobinamide-phosphate synthase, EC 6.3.1.10
   adenosyl-cobyric acid + D-1-Aminopropan-2-ol O-phosphate + ATP → Adenosyl cobinamide phosphate + ADP + H+ + phosphate  (cytosol)
   Genes: 1265670.3.3482.peg
   MetaNetX MNXR469

25. Precorrin-5 C1-methyltransferase, step 2
   S-Adenosyl-L-methionine + Cobalt-precorrin-5b → S-Adenosyl-L-homocysteine + cobalt-precorrin 6  (cytosol)
   Genes: 1265670.3.3484_13.peg
   MetaNetX MNXR71638

26. Oxygen Independent coproporphyrinogen-III oxidase, EC 1.3.99.22
   2 S-Adenosyl-L-methionine + Coproporphyrinogen III → 2 CO2 + 2 5-Deoxyadenosine + 2 L-methionine + Protoporphyrinogen IX  (cytosol)
   Genes: SA43_RS22985
   MetaNetX MNXR1273

27. protoporphyrinogen oxidase (anaerobic), EC 1.3.3.4
   3 Fumarate + Protoporphyrinogen IX → Protoporphyrin + 3 Succinate  (cytosol)
   Genes: SA43_RS24160
   MetaNetX MNXR69778

28. L threonine kinase, EC 2.7.1.177
   ATP + L-threonine → ADP + H+ + L-Threonine O-3-phosphate  (cytosol)
   MetaNetX MNXR27465

29. threonine-phosphate decarboxylase, EC 4.1.1.81
   H+ + L-Threonine O-3-phosphate → D-1-Aminopropan-2-ol O-phosphate + CO2  (cytosol)
   Genes: 1265670.3.611.peg
   MetaNetX MNXR5061

30. precorrin-3B C17-methyltransferase, EC 2.1.1.131
   S-Adenosyl-L-methionine + Precorrin 3B → S-Adenosyl-L-homocysteine + 3 H+ + Precorrin 4  (cytosol)
   Genes: 1265670.3.3488_9.peg or 1265670.3.3489_9.peg
   MetaNetX MNXR4114

31. precorrin-4 C11-methyltransferase, EC 2.1.1.133
   S-Adenosyl-L-methionine + Precorrin 4 → S-Adenosyl-L-homocysteine + H+ + Precorrin 5  (cytosol)
   Genes: 1265670.3.3487.peg
   MetaNetX MNXR4113

32. precorrin-6A reductase, EC 1.3.1.54
   H+ + NADPH + Precorrin 6A → NADP+ + Precorrin 6B  (cytosol)
   Genes: 1265670.3.3490_15.peg
   MetaNetX MNXR83575

33. precorrin-6Y C5,15-methyltransferase (decarboxylating), EC 2.1.1.132
   2 S-Adenosyl-L-methionine + Precorrin 6B → 2 S-Adenosyl-L-homocysteine + CO2 + 2 H+ + Precorrin 8  (cytosol)
   Genes: 1265670.3.3486_17.peg
   MetaNetX MNXR82040

34. precorrin-8X methylmutase, EC 5.4.1.2
   H+ + Precorrin 8 → Hydrogenobyrinate  (cytosol)
   Genes: 1265670.3.3483_24.peg
   MetaNetX MNXR83577

35. Hydrogenobyrinate  <=> Hydrogenobyrinate a,c diamide, EC 6.3.5.9, 6.3.5.11
   2 ATP + 2 L-glutamine + H2O + Hydrogenobyrinate → 2 ADP + 2 L-glutamate + H+ + Hydrogenobyrinate a,c diamide + Diphosphate  (cytosol)
   Genes: 1265670.3.3481_27.peg
   MetaNetX MNXR69835

36. alpha-ribazole 5-phosphate phosphatase, EC 3.1.3.-
   N1-(5-Phospho-alpha-D-ribosyl)-5,6-dimethylbenzimidazole + H2O → phosphate + N1-(alpha-D-ribosyl)-5,6-dimethylbenzimidazole  (cytosol)
   Genes: SA43_RS09630
   MetaNetX MNXR4671

Genes: 1265670.3.3498_35.peg, 1265670.3.3181.peg, 1265670.3.3482.peg, 1265670.3.3497.peg, SA43_RS22630, SA43_RS11855, WP_000951827.1, 1265670.3.3499_37.peg, SA43_RS18570, SA43_RS22455, 1265670.3.3488_9.peg, 1265670.3.3489_9.peg, 1265670.3.3484_13.peg, 1265670.3.3485.peg, 1265670.3.3490_15.peg, 1265670.3.3483_24.peg, SA43_RS22985, 1265670.3.2602_31.peg, 1265670.3.3466_31.peg, 1265670.3.3481_27.peg, SA43_RS22920, 1265670.3.3487.peg, 1265670.3.3492.peg, 1265670.3.3486_17.peg, SA43_RS24160, SA43_RS09630, 1265670.3.3491_3.peg, 1265670.3.3571_1.peg, SA43_RS22595, 1265670.3.611.peg

Subsystem: Vitamin B12 metabolism